Arginine biosynthesis - Campylobacter jejuni subsp. jejuni IA3902
KEGG pathway cji00220
Organism: Campylobacter jejuni subsp. jejuni IA3902 (Prokaryotes > Bacteria > Campylobacterota > Campylobacter)
The steps and any description are KEGG's general ones. This genome's genes are matched to them by orthology.
Class: Metabolism > Amino acid metabolism

Arginine biosynthesis, ornithine => arginine (module M00844, complete in this genome)
1) Carbamoyl phosphate + L-Ornithine => L-Citrulline. Carbamoyl phosphate + L-Ornithine <=> Orthophosphate + L-Citrulline (R01398, EC 2.1.3.3). Catalysed by ornithine carbamoyltransferase: argF (CJSA_0937).
2) L-Citrulline + L-Aspartate => N-(L-Arginino)succinate. ATP + L-Citrulline + L-Aspartate <=> AMP + Diphosphate + N-(L-Arginino)succinate (R01954, EC 6.3.4.5). Catalysed by argininosuccinate synthase: argG (CJSA_0630).
3) N-(L-Arginino)succinate => L-Arginine + Fumarate. N-(L-Arginino)succinate <=> Fumarate + L-Arginine (R01086, EC 4.3.2.1). Catalysed by argininosuccinate lyase: argH (CJSA_0876).

Arginine biosynthesis, glutamate => acetylcitrulline => arginine (module M00845, partly present)
1) L-Glutamate => N-Acetyl-L-glutamate. Acetyl-CoA + L-Glutamate <=> CoA + N-Acetyl-L-glutamate (R00259, EC 2.3.1.1). Catalysed by N-acetylglutamate synthase: CJSA_0202.
2) N-Acetyl-L-glutamate => N-Acetyl-L-glutamate 5-phosphate. ATP + N-Acetyl-L-glutamate <=> ADP + N-Acetyl-L-glutamate 5-phosphate (R02649, EC 2.7.2.8). Catalysed by acetylglutamate kinase: argB (CJSA_0203).
3) N-Acetyl-L-glutamate 5-phosphate => N-Acetyl-L-glutamate 5-semialdehyde. N-Acetyl-L-glutamate 5-semialdehyde + Orthophosphate + NADP+ <=> N-Acetyl-L-glutamate 5-phosphate + NADPH + H+ (R03443, EC 1.2.1.38). Catalysed by N-acetyl-gamma-glutamyl-phosphate reductase: argC (CJSA_0201).
4) N-Acetyl-L-glutamate 5-semialdehyde => N-Acetylornithine. N-Acetylornithine + 2-Oxoglutarate <=> N-Acetyl-L-glutamate 5-semialdehyde + L-Glutamate (R02283, EC 2.6.1.11). Catalysed by acetylornithine/N-succinyldiaminopimelate aminotransferase: argD (CJSA_0204).
5) N-Acetylornithine + Carbamoyl phosphate => N-Acetyl-L-citrulline. Reaction R07245. No gene is listed for this step.
6) N-Acetyl-L-citrulline => L-Citrulline. Reaction R09107. No gene is listed for this step.
7) L-Citrulline + L-Aspartate => N-(L-Arginino)succinate. Reaction R01954 (argG), as in step 2 of module M00844.
8) N-(L-Arginino)succinate => L-Arginine + Fumarate. Reaction R01086 (argH), as in step 3 of module M00844.

Further reactions
Ammonia => L-Glutamine. ATP + L-Glutamate + Ammonia <=> ADP + Orthophosphate + L-Glutamine (R00253, EC 6.3.1.2). Catalysed by glutamine synthetase: glnA (CJSA_0663).
L-Glutamine => Ammonia. L-Glutamine + H2O <=> L-Glutamate + Ammonia (R00256, EC 3.5.1.2). Catalysed by phosphoribosylformylglycinamidine synthase subunit PurQ / glutaminase: purQ (CJSA_0484).
2-Oxoglutarate => L-Glutamate. L-Aspartate + 2-Oxoglutarate <=> Oxaloacetate + L-Glutamate (R00355, EC 2.6.1.1). Catalysed by aspartate aminotransferase: aspB (CJSA_0718).

Modules complete in this genome
Arginine biosynthesis, ornithine => arginine (M00844)
